One subsystem of Lactobacillus casei LOCK919 (Tjmoutinho/Lactobacillus), a genome-scale metabolic model of Lacticaseibacillus casei LOCK919: 3 reactions and 4 genes.
The model file names no subsystems; reactions are grouped by the subsystem or pathway that their identifiers have in BiGG, VMH, KEGG or MetaCyc, so a group may be only a fragment of its pathway.

1. alanine racemase, EC 5.1.1.1
   L-Alanine <=> D-Alanine  (cytosol)
   Genes: (1318635_._3_._peg_._2707 or 1318635_._3_._peg_._434) or 1318635_._3_._peg_._241

2. D-Alanine:2-oxoglutarate aminotransferase, EC 2.6.1.21
   2-Oxoglutarate + D-Alanine <=> Pyruvate + D-Glutamate  (cytosol)
   Genes: 1318635_._3_._peg_._436

3. D-AlanineD-Alanine ligase (ADP-forming), EC 6.3.2.4
   ATP + 2 D-Alanine => ADP + Phosphate + H+ + Ala-Ala  (cytosol)

Genes: 1318635_._3_._peg_._436, 1318635_._3_._peg_._2707, 1318635_._3_._peg_._434, 1318635_._3_._peg_._241

Subsystem: D-Alanine metabolism